Cardiolipin Biosynthesis CL(16:0/18:0/18:4(6Z,9Z,12Z,15Z)/18:4(6Z,9Z,12Z,15Z)) (SMP0238099, PW239846)

Organism: Homo sapiens
Category: Metabolite Pathway / Metabolic

Summary
Cardiolipin (CL) is an important component of the inner mitochondrial membrane where it constitutes about 20% of the total lipid composition. It is essential for the optimal function of numerous enzymes that are involved in mitochondrial energy metabolism (Wikipedia). Cardiolipin biosynthesis occurs mainly in the mitochondria, but there also exists an alternative synthesis route for CDP-diacylglycerol that takes place in the endoplasmic reticulum. This second route may supplement this pathway. All membrane-localized enzymes are coloured dark green in the image. First, dihydroxyacetone phosphate (or glycerone phosphate) from glycolysis is used by the cytosolic enzyme glycerol-3-phosphate dehydrogenase [NAD(+)] to synthesize sn-glycerol 3-phosphate. Second, the mitochondrial outer membrane enzyme glycerol-3-phosphate acyltransferase esterifies an acyl-group to the sn-1 position of sn-glycerol 3-phosphate to form 1-acyl-sn-glycerol 3-phosphate (lysophosphatidic acid or LPA). Third, the enzyme 1-acyl-sn-glycerol-3-phosphate acyltransferase converts LPA into phosphatidic acid (PA or 1,2-diacyl-sn-glycerol 3-phosphate) by esterifying an acyl-group to the sn-2 position of the glycerol backbone. PA is then transferred to the inner mitochondrial membrane to continue cardiolipin synthesis. Fourth, magnesium-dependent phosphatidate cytidylyltransferase catalyzes the conversion of PA into CDP-diacylglycerol. Fifth, CDP-diacylglycerol--glycerol-3-phosphate 3-phosphatidyltransferase synthesizes phosphatidylglycerophosphate (PGP). Sixth, phosphatidylglycerophosphatase and protein-tyrosine phosphatase dephosphorylates PGP to form phosphatidylglycerol (PG). Last, cardiolipin synthase catalyzes the synthesis of cardiolipin by transferring a phosphatidyl group from a second CDP-diacylglycerol to PG. It requires a divalent metal cation cofactor.

Proteins
Glycerol-3-phosphate dehydrogenase [NAD(+)], cytoplasmic (GPD1, P21695); 1-Acyl-sn-glycerol-3-phosphate acyltransferase epsilon (AGPAT5, Q9NUQ2); Phosphatidate cytidylyltransferase 2 (CDS2, O95674); CDP-diacylglycerol--glycerol-3-phosphate 3-phosphatidyltransferase, mitochondrial (PGS1, Q32NB8); Phosphatidylglycerophosphatase and protein-tyrosine phosphatase 1 (PTPMT1, Q8WUK0); Cardiolipin synthase (CRLS1, Q9UJA2); Glycerol-3-phosphate acyltransferase

Genes in the diagram
GPAM

Metabolites
CDP-DG(16:0/18:0); Coenzyme A; Cytidine monophosphate; Cytidine triphosphate; Dihydroxyacetone phosphate; Glycerol 3-phosphate; Hydrogen Ion; LysoPA(16:0/0:0); NAD; NADH; PA(16:0/18:0); PG(16:0/16:0); PGP(16:0/18:0); Phosphate; Pyrophosphate; Stearoyl-CoA; Water

Reactions among these elements
1. Dihydroxyacetone phosphate + NADH => Glycerol 3-phosphate + NAD; enzyme: Glycerol-3-phosphate dehydrogenase [NAD(+)], cytoplasmic (GPD1)
2. LysoPA(16:0/0:0) + Stearoyl-CoA => PA(16:0/18:0) + Coenzyme A; enzyme: 1-Acyl-sn-glycerol-3-phosphate acyltransferase epsilon (AGPAT5)
3. Cytidine triphosphate + PA(16:0/18:0) => Pyrophosphate + CDP-DG(16:0/18:0); enzyme: Phosphatidate cytidylyltransferase 2 (CDS2)
4. CDP-DG(16:0/18:0) + Glycerol 3-phosphate => PGP(16:0/18:0) + Cytidine monophosphate; enzyme: CDP-diacylglycerol--glycerol-3-phosphate 3-phosphatidyltransferase, mitochondrial (PGS1)

References
PMID 16678169, PMID 21173190, PMID 22409430, PMID 16460752, PMID 24549054, PMID 7772607, PMID 14702039, PMID 17974005